AGORA2 Clostridiaceae nov ERR2221345: Butanoate metabolism
Organism: Clostridiaceae nov ERR2221345
4 reactions and 7 genes.

reaction | equation | compartment | EC | gene rule | PMID
acyl-CoA dehydrogenase (butanoyl-CoA) | crotonoyl-CoA(4-) + H+ + NADH <-> Butanoyl-CoA + NAD+ | cytosol | 1.3.8.1 | ERR2221345.contigs.RAST.CDS.1029 or ERR2221345.contigs.RAST.CDS.403 | -
butyrate---acetoacetate CoA-transferase | Acetoacetate + Butanoyl-CoA <-> Acetoacetyl-CoA + Butyrate | cytosol | 2.8.3.9 | ERR2221345.contigs.RAST.CDS.976 or ERR2221345.contigs.RAST.CDS.975 | -
acetoacetyl-CoA reductase | Acetoacetyl-CoA + H+ + NADPH <-> (S)-3-hydroxybutanoyl-CoA(4-) + NADP+ | cytosol | 1.1.1.36 | ERR2221345.contigs.RAST.CDS.399 | -
Butyrate kinase, reversible | ATP + Butyrate <-> ADP + Butanoyl phosphate | cytosol | 2.7.2.7 | ERR2221345.contigs.RAST.CDS.895 or ERR2221345.contigs.RAST.CDS.897 | -